One subsystem of Model Exported from COBRA Toolbox (emilpaulitz/PCM), a genome-scale metabolic model of Arabidopsis thaliana: 416 reactions and 4 genes (part 2 of 4).

110. phytyl ester synthase, EC 2.3.1.-
   [FA0706] 18:1(9Z)-acp [Oleoyl-(acyl-carrier-protein)] [chloroplast] + [GL0201] DG(16:2(7Z,10Z)/16:2(7Z,10Z)) [chloroplastMembrane] + 0.55141 prot_Q9LW26 [chloroplast] -> holo-[acyl-carrier-protein] [chloroplast] + [GL0301] TG(16:2(7Z,10Z)_16:2(7Z,10Z)_18:1(9Z)) [plastoglobuli]
   Genes: PES2

111. phytyl ester synthase, EC 2.3.1.-
   [FA0705] CoA 18:2(9Z,12Z) [Linoleoyl-CoA] [chloroplastMembrane] + [GL0201] DG(16:2(7Z,10Z)/16:2(7Z,10Z)) [chloroplastMembrane] + 0.548569 prot_Q9ZVN2 [chloroplast] -> Coenzyme A [chloroplast] + [GL0301] TG(16:2(7Z,10Z)_16:2(7Z,10Z)_18:2(9Z,12Z)) [plastoglobuli]
   Genes: PES1

112. phytyl ester synthase, EC 2.3.1.-
   [FA0705] CoA 18:2(9Z,12Z) [Linoleoyl-CoA] [chloroplastMembrane] + [GL0201] DG(16:2(7Z,10Z)/16:2(7Z,10Z)) [chloroplastMembrane] + 0.55141 prot_Q9LW26 [chloroplast] -> Coenzyme A [chloroplast] + [GL0301] TG(16:2(7Z,10Z)_16:2(7Z,10Z)_18:2(9Z,12Z)) [plastoglobuli]
   Genes: PES2

113. phytyl ester synthase, EC 2.3.1.-
   [FA0705] CoA 18:3(9Z,12Z,15Z) [Linolenoyl-CoA] [chloroplastMembrane] + [GL0201] DG(16:2(7Z,10Z)/16:2(7Z,10Z)) [chloroplastMembrane] + 0.548569 prot_Q9ZVN2 [chloroplast] -> Coenzyme A [chloroplast] + [GL0301] TG(16:2(7Z,10Z)_16:2(7Z,10Z)_18:3(9Z,12Z,15Z)) [plastoglobuli]
   Genes: PES1

114. phytyl ester synthase, EC 2.3.1.-
   [FA0705] CoA 18:3(9Z,12Z,15Z) [Linolenoyl-CoA] [chloroplastMembrane] + [GL0201] DG(16:2(7Z,10Z)/16:2(7Z,10Z)) [chloroplastMembrane] + 0.55141 prot_Q9LW26 [chloroplast] -> Coenzyme A [chloroplast] + [GL0301] TG(16:2(7Z,10Z)_16:2(7Z,10Z)_18:3(9Z,12Z,15Z)) [plastoglobuli]
   Genes: PES2

115. phytyl ester synthase, EC 2.3.1.-
   [FA0705] CoA 16:1(7Z) [cis-hexadec-7-enoyl-CoA] [chloroplastMembrane] + [GL0201] DG(16:2(7Z,10Z)/16:2(7Z,10Z)) [chloroplastMembrane] + 0.548569 prot_Q9ZVN2 [chloroplast] -> Coenzyme A [chloroplast] + [GL0301] TG(16:1(7Z)_16:2(7Z,10Z)_16:2(7Z,10Z)) [plastoglobuli]
   Genes: PES1

116. phytyl ester synthase, EC 2.3.1.-
   [FA0705] CoA 16:1(7Z) [cis-hexadec-7-enoyl-CoA] [chloroplastMembrane] + [GL0201] DG(16:2(7Z,10Z)/16:2(7Z,10Z)) [chloroplastMembrane] + 0.55141 prot_Q9LW26 [chloroplast] -> Coenzyme A [chloroplast] + [GL0301] TG(16:1(7Z)_16:2(7Z,10Z)_16:2(7Z,10Z)) [plastoglobuli]
   Genes: PES2

117. phytyl ester synthase, EC 2.3.1.-
   [FA0705] CoA 16:2(7Z,10Z) [(7Z,10Z)-Hexadecadienoyl-CoA] [chloroplastMembrane] + [GL0201] DG(16:2(7Z,10Z)/16:2(7Z,10Z)) [chloroplastMembrane] + 0.548569 prot_Q9ZVN2 [chloroplast] -> Coenzyme A [chloroplast] + [GL0301] TG(16:2(7Z,10Z)/16:2(7Z,10Z)/16:2(7Z,10Z)) [plastoglobuli]
   Genes: PES1

118. phytyl ester synthase, EC 2.3.1.-
   [FA0705] CoA 16:2(7Z,10Z) [(7Z,10Z)-Hexadecadienoyl-CoA] [chloroplastMembrane] + [GL0201] DG(16:2(7Z,10Z)/16:2(7Z,10Z)) [chloroplastMembrane] + 0.55141 prot_Q9LW26 [chloroplast] -> Coenzyme A [chloroplast] + [GL0301] TG(16:2(7Z,10Z)/16:2(7Z,10Z)/16:2(7Z,10Z)) [plastoglobuli]
   Genes: PES2

119. phytyl ester synthase, EC 2.3.1.-
   [FA0706] 16:0-acp [Hexadecanoyl-[acyl-carrier-protein]] [chloroplast] + [GL0201] DG(16:2(7Z,10Z)/16:2(7Z,10Z)) [chloroplastMembrane] + 0.548569 prot_Q9ZVN2 [chloroplast] -> holo-[acyl-carrier-protein] [chloroplast] + [GL0301] TG(16:2(7Z,10Z)/16:2(7Z,10Z)/16:0) [plastoglobuli]
   Genes: PES1

120. phytyl ester synthase, EC 2.3.1.-
   [FA0706] 16:0-acp [Hexadecanoyl-[acyl-carrier-protein]] [chloroplast] + [GL0201] DG(16:2(7Z,10Z)/16:2(7Z,10Z)) [chloroplastMembrane] + 0.55141 prot_Q9LW26 [chloroplast] -> holo-[acyl-carrier-protein] [chloroplast] + [GL0301] TG(16:2(7Z,10Z)/16:2(7Z,10Z)/16:0) [plastoglobuli]
   Genes: PES2

121. phytyl ester synthase, EC 2.3.1.-
   [FA0705] CoA 16:3(7Z,10Z,13Z) [(7Z,10Z,13Z)-Hexadecatrienoyl-CoA] [chloroplastMembrane] + [GL0201] DG(16:2(7Z,10Z)/16:2(7Z,10Z)) [chloroplastMembrane] + 0.548569 prot_Q9ZVN2 [chloroplast] -> Coenzyme A [chloroplast] + [GL0301] TG(16:2(7Z,10Z)_16:2(7Z,10Z)_16:3(7Z,10Z,13Z)) [plastoglobuli]
   Genes: PES1

122. phytyl ester synthase, EC 2.3.1.-
   [FA0705] CoA 16:3(7Z,10Z,13Z) [(7Z,10Z,13Z)-Hexadecatrienoyl-CoA] [chloroplastMembrane] + [GL0201] DG(16:2(7Z,10Z)/16:2(7Z,10Z)) [chloroplastMembrane] + 0.55141 prot_Q9LW26 [chloroplast] -> Coenzyme A [chloroplast] + [GL0301] TG(16:2(7Z,10Z)_16:2(7Z,10Z)_16:3(7Z,10Z,13Z)) [plastoglobuli]
   Genes: PES2

123. phytyl ester synthase, EC 2.3.1.-
   [FA0706] 18:0-acp [Stearoyl-(acyl-carrier-protein)] [chloroplast] + [GL0201] DG(16:2(7Z,10Z)/16:2(7Z,10Z)) [chloroplastMembrane] + 0.548569 prot_Q9ZVN2 [chloroplast] -> holo-[acyl-carrier-protein] [chloroplast] + [GL0301] TG(16:2(7Z,10Z)/16:2(7Z,10Z)/18:0) [plastoglobuli]
   Genes: PES1

124. phytyl ester synthase, EC 2.3.1.-
   [FA0706] 18:0-acp [Stearoyl-(acyl-carrier-protein)] [chloroplast] + [GL0201] DG(16:2(7Z,10Z)/16:2(7Z,10Z)) [chloroplastMembrane] + 0.55141 prot_Q9LW26 [chloroplast] -> holo-[acyl-carrier-protein] [chloroplast] + [GL0301] TG(16:2(7Z,10Z)/16:2(7Z,10Z)/18:0) [plastoglobuli]
   Genes: PES2

125. galactolipid galactosyltransferase, EC 2.4.1.184
   [GL0501] MGDG(16:2(7Z,10Z)/16:2(7Z,10Z)) [chloroplastMembrane] + [GL0501] MGDG(18:3(9Z,12Z,15Z)/18:3(9Z,12Z,15Z)) [chloroplastMembrane] + 0.033898 prot_Q93Y07 [chloroplast] -> [GL0201] DG(16:2(7Z,10Z)/16:2(7Z,10Z)) [chloroplastMembrane] + [GL0501] DGDG(18:3(9Z,12Z,15Z)/18:3(9Z,12Z,15Z)) [chloroplastMembrane]
   Genes: SFR2
   KEGG R04472; MetaNetX MNXR148753

126. galactolipid galactosyltransferase, EC 2.4.1.184
   [GL0501] MGDG(16:2(7Z,10Z)/16:2(7Z,10Z)) [chloroplastMembrane] + [GL0501] MGDG(18:3(9Z,12Z,15Z)/16:2(7Z,10Z)), prokaryotic [chloroplastMembrane] + 0.033898 prot_Q93Y07 [chloroplast] -> [GL0201] DG(16:2(7Z,10Z)/16:2(7Z,10Z)) [chloroplastMembrane] + [GL0501] DGDG(18:3(9Z,12Z,15Z)/16:2(7Z,10Z)), prokaryotic [chloroplastMembrane]
   Genes: SFR2
   KEGG R04472; MetaNetX MNXR148753

127. galactolipid galactosyltransferase, EC 2.4.1.184
   [GL0501] MGDG(16:2(7Z,10Z)/16:2(7Z,10Z)) [chloroplastMembrane] + [GL0501] MGDG(18:3(9Z,12Z,15Z)/16:3(7Z,10Z,13Z)), prokaryotic [chloroplastMembrane] + 0.033898 prot_Q93Y07 [chloroplast] -> [GL0201] DG(16:2(7Z,10Z)/16:2(7Z,10Z)) [chloroplastMembrane] + [GL0501] DGDG(18:3(9Z,12Z,15Z)/16:3(7Z,10Z,13Z)), prokaryotic [chloroplastMembrane]
   Genes: SFR2
   KEGG R04472; MetaNetX MNXR148753

128. galactolipid galactosyltransferase, EC 2.4.1.184
   [GL0501] MGDG(16:2(7Z,10Z)/16:2(7Z,10Z)) [chloroplastMembrane] + [GL0501] MGDG(18:2(9Z,12Z)_18:3(9Z,12Z,15Z)) [chloroplastMembrane] + 0.033898 prot_Q93Y07 [chloroplast] -> [GL0201] DG(18:2(9Z,12Z)_18:3(9Z,12Z,15Z)) [chloroplastMembrane] + [GL0501] DGDG(16:2(7Z,10Z)/16:2(7Z,10Z)) [chloroplastMembrane]
   Genes: SFR2
   KEGG R04472; MetaNetX MNXR148753

129. galactolipid galactosyltransferase, EC 2.4.1.184
   [GL0501] MGDG(16:2(7Z,10Z)/16:2(7Z,10Z)) [chloroplastMembrane] + [GL0501] MGDG(18:3(9Z,12Z,15Z)/18:3(9Z,12Z,15Z)) [chloroplastMembrane] + 0.033898 prot_Q93Y07 [chloroplast] -> [GL0201] DG(18:3(9Z,12Z,15Z)/18:3(9Z,12Z,15Z)) [chloroplastMembrane] + [GL0501] DGDG(16:2(7Z,10Z)/16:2(7Z,10Z)) [chloroplastMembrane]
   Genes: SFR2
   KEGG R04472; MetaNetX MNXR148753

130. galactolipid galactosyltransferase, EC 2.4.1.184
   [GL0501] MGDG(16:2(7Z,10Z)/16:3(7Z,10Z,13Z)) [chloroplastMembrane] + [GL0501] MGDG(18:2(9Z,12Z)_18:3(9Z,12Z,15Z)) [chloroplastMembrane] + 0.033898 prot_Q93Y07 [chloroplast] -> [GL0201] DG(16:2(7Z,10Z)/16:3(7Z,10Z,13Z)) [chloroplastMembrane] + [GL0501] DGDG(18:2(9Z,12Z)_18:3(9Z,12Z,15Z)) [chloroplastMembrane]
   Genes: SFR2
   KEGG R04472; MetaNetX MNXR148753

131. phytyl ester synthase, EC 2.3.1.-
   [FA0706] 18:1(9Z)-acp [Oleoyl-(acyl-carrier-protein)] [chloroplast] + [GL0201] DG(16:2(7Z,10Z)/16:3(7Z,10Z,13Z)) [chloroplastMembrane] + 0.548569 prot_Q9ZVN2 [chloroplast] -> holo-[acyl-carrier-protein] [chloroplast] + [GL0301] TG(16:2(7Z,10Z)_16:3(7Z,10Z,13Z)_18:1(9Z)) [plastoglobuli]
   Genes: PES1

132. phytyl ester synthase, EC 2.3.1.-
   [FA0706] 18:1(9Z)-acp [Oleoyl-(acyl-carrier-protein)] [chloroplast] + [GL0201] DG(16:2(7Z,10Z)/16:3(7Z,10Z,13Z)) [chloroplastMembrane] + 0.55141 prot_Q9LW26 [chloroplast] -> holo-[acyl-carrier-protein] [chloroplast] + [GL0301] TG(16:2(7Z,10Z)_16:3(7Z,10Z,13Z)_18:1(9Z)) [plastoglobuli]
   Genes: PES2

133. phytyl ester synthase, EC 2.3.1.-
   [FA0705] CoA 18:2(9Z,12Z) [Linoleoyl-CoA] [chloroplastMembrane] + [GL0201] DG(16:2(7Z,10Z)/16:3(7Z,10Z,13Z)) [chloroplastMembrane] + 0.548569 prot_Q9ZVN2 [chloroplast] -> Coenzyme A [chloroplast] + [GL0301] TG(16:2(7Z,10Z)_16:3(7Z,10Z,13Z)_18:2(9Z,12Z)) [plastoglobuli]
   Genes: PES1

134. phytyl ester synthase, EC 2.3.1.-
   [FA0705] CoA 18:2(9Z,12Z) [Linoleoyl-CoA] [chloroplastMembrane] + [GL0201] DG(16:2(7Z,10Z)/16:3(7Z,10Z,13Z)) [chloroplastMembrane] + 0.55141 prot_Q9LW26 [chloroplast] -> Coenzyme A [chloroplast] + [GL0301] TG(16:2(7Z,10Z)_16:3(7Z,10Z,13Z)_18:2(9Z,12Z)) [plastoglobuli]
   Genes: PES2

135. phytyl ester synthase, EC 2.3.1.-
   [FA0705] CoA 18:3(9Z,12Z,15Z) [Linolenoyl-CoA] [chloroplastMembrane] + [GL0201] DG(16:2(7Z,10Z)/16:3(7Z,10Z,13Z)) [chloroplastMembrane] + 0.548569 prot_Q9ZVN2 [chloroplast] -> Coenzyme A [chloroplast] + [GL0301] TG(16:2(7Z,10Z)_16:3(7Z,10Z,13Z)_18:3(9Z,12Z,15Z)) [plastoglobuli]
   Genes: PES1

136. phytyl ester synthase, EC 2.3.1.-
   [FA0705] CoA 18:3(9Z,12Z,15Z) [Linolenoyl-CoA] [chloroplastMembrane] + [GL0201] DG(16:2(7Z,10Z)/16:3(7Z,10Z,13Z)) [chloroplastMembrane] + 0.55141 prot_Q9LW26 [chloroplast] -> Coenzyme A [chloroplast] + [GL0301] TG(16:2(7Z,10Z)_16:3(7Z,10Z,13Z)_18:3(9Z,12Z,15Z)) [plastoglobuli]
   Genes: PES2

137. phytyl ester synthase, EC 2.3.1.-
   [FA0705] CoA 16:1(7Z) [cis-hexadec-7-enoyl-CoA] [chloroplastMembrane] + [GL0201] DG(16:2(7Z,10Z)/16:3(7Z,10Z,13Z)) [chloroplastMembrane] + 0.548569 prot_Q9ZVN2 [chloroplast] -> Coenzyme A [chloroplast] + [GL0301] TG(16:1(7Z)_16:2(7Z,10Z)_16:3(7Z,10Z,13Z)) [plastoglobuli]
   Genes: PES1

138. phytyl ester synthase, EC 2.3.1.-
   [FA0705] CoA 16:1(7Z) [cis-hexadec-7-enoyl-CoA] [chloroplastMembrane] + [GL0201] DG(16:2(7Z,10Z)/16:3(7Z,10Z,13Z)) [chloroplastMembrane] + 0.55141 prot_Q9LW26 [chloroplast] -> Coenzyme A [chloroplast] + [GL0301] TG(16:1(7Z)_16:2(7Z,10Z)_16:3(7Z,10Z,13Z)) [plastoglobuli]
   Genes: PES2

139. phytyl ester synthase, EC 2.3.1.-
   [FA0705] CoA 16:2(7Z,10Z) [(7Z,10Z)-Hexadecadienoyl-CoA] [chloroplastMembrane] + [GL0201] DG(16:2(7Z,10Z)/16:3(7Z,10Z,13Z)) [chloroplastMembrane] + 0.548569 prot_Q9ZVN2 [chloroplast] -> Coenzyme A [chloroplast] + [GL0301] TG(16:2(7Z,10Z)_16:2(7Z,10Z)_16:3(7Z,10Z,13Z)) [plastoglobuli]
   Genes: PES1

140. phytyl ester synthase, EC 2.3.1.-
   [FA0705] CoA 16:2(7Z,10Z) [(7Z,10Z)-Hexadecadienoyl-CoA] [chloroplastMembrane] + [GL0201] DG(16:2(7Z,10Z)/16:3(7Z,10Z,13Z)) [chloroplastMembrane] + 0.55141 prot_Q9LW26 [chloroplast] -> Coenzyme A [chloroplast] + [GL0301] TG(16:2(7Z,10Z)_16:2(7Z,10Z)_16:3(7Z,10Z,13Z)) [plastoglobuli]
   Genes: PES2

141. phytyl ester synthase, EC 2.3.1.-
   [FA0705] CoA 16:3(7Z,10Z,13Z) [(7Z,10Z,13Z)-Hexadecatrienoyl-CoA] [chloroplastMembrane] + [GL0201] DG(16:2(7Z,10Z)/16:3(7Z,10Z,13Z)) [chloroplastMembrane] + 0.548569 prot_Q9ZVN2 [chloroplast] -> Coenzyme A [chloroplast] + [GL0301] TG(16:2(7Z,10Z)/16:3(7Z,10Z,13Z)/16:3(7Z,10Z,13Z)) [plastoglobuli]
   Genes: PES1

142. phytyl ester synthase, EC 2.3.1.-
   [FA0705] CoA 16:3(7Z,10Z,13Z) [(7Z,10Z,13Z)-Hexadecatrienoyl-CoA] [chloroplastMembrane] + [GL0201] DG(16:2(7Z,10Z)/16:3(7Z,10Z,13Z)) [chloroplastMembrane] + 0.55141 prot_Q9LW26 [chloroplast] -> Coenzyme A [chloroplast] + [GL0301] TG(16:2(7Z,10Z)/16:3(7Z,10Z,13Z)/16:3(7Z,10Z,13Z)) [plastoglobuli]
   Genes: PES2

143. phytyl ester synthase, EC 2.3.1.-
   [FA0706] 16:0-acp [Hexadecanoyl-[acyl-carrier-protein]] [chloroplast] + [GL0201] DG(16:2(7Z,10Z)/16:3(7Z,10Z,13Z)) [chloroplastMembrane] + 0.548569 prot_Q9ZVN2 [chloroplast] -> holo-[acyl-carrier-protein] [chloroplast] + [GL0301] TG(16:2(7Z,10Z)/16:3(7Z,10Z,13Z)/16:0) [plastoglobuli]
   Genes: PES1

144. phytyl ester synthase, EC 2.3.1.-
   [FA0706] 16:0-acp [Hexadecanoyl-[acyl-carrier-protein]] [chloroplast] + [GL0201] DG(16:2(7Z,10Z)/16:3(7Z,10Z,13Z)) [chloroplastMembrane] + 0.55141 prot_Q9LW26 [chloroplast] -> holo-[acyl-carrier-protein] [chloroplast] + [GL0301] TG(16:2(7Z,10Z)/16:3(7Z,10Z,13Z)/16:0) [plastoglobuli]
   Genes: PES2

145. phytyl ester synthase, EC 2.3.1.-
   [FA0706] 18:0-acp [Stearoyl-(acyl-carrier-protein)] [chloroplast] + [GL0201] DG(16:2(7Z,10Z)/16:3(7Z,10Z,13Z)) [chloroplastMembrane] + 0.548569 prot_Q9ZVN2 [chloroplast] -> holo-[acyl-carrier-protein] [chloroplast] + [GL0301] TG(16:2(7Z,10Z)/16:3(7Z,10Z,13Z)/18:0) [plastoglobuli]
   Genes: PES1

146. phytyl ester synthase, EC 2.3.1.-
   [FA0706] 18:0-acp [Stearoyl-(acyl-carrier-protein)] [chloroplast] + [GL0201] DG(16:2(7Z,10Z)/16:3(7Z,10Z,13Z)) [chloroplastMembrane] + 0.55141 prot_Q9LW26 [chloroplast] -> holo-[acyl-carrier-protein] [chloroplast] + [GL0301] TG(16:2(7Z,10Z)/16:3(7Z,10Z,13Z)/18:0) [plastoglobuli]
   Genes: PES2

147. galactolipid galactosyltransferase, EC 2.4.1.184
   [GL0501] MGDG(16:2(7Z,10Z)/16:3(7Z,10Z,13Z)) [chloroplastMembrane] + [GL0501] MGDG(18:3(9Z,12Z,15Z)/18:3(9Z,12Z,15Z)) [chloroplastMembrane] + 0.033898 prot_Q93Y07 [chloroplast] -> [GL0201] DG(16:2(7Z,10Z)/16:3(7Z,10Z,13Z)) [chloroplastMembrane] + [GL0501] DGDG(18:3(9Z,12Z,15Z)/18:3(9Z,12Z,15Z)) [chloroplastMembrane]
   Genes: SFR2
   KEGG R04472; MetaNetX MNXR148753

148. galactolipid galactosyltransferase, EC 2.4.1.184
   [GL0501] MGDG(16:2(7Z,10Z)/16:3(7Z,10Z,13Z)) [chloroplastMembrane] + [GL0501] MGDG(18:3(9Z,12Z,15Z)/16:2(7Z,10Z)), prokaryotic [chloroplastMembrane] + 0.033898 prot_Q93Y07 [chloroplast] -> [GL0201] DG(16:2(7Z,10Z)/16:3(7Z,10Z,13Z)) [chloroplastMembrane] + [GL0501] DGDG(18:3(9Z,12Z,15Z)/16:2(7Z,10Z)), prokaryotic [chloroplastMembrane]
   Genes: SFR2
   KEGG R04472; MetaNetX MNXR148753

149. galactolipid galactosyltransferase, EC 2.4.1.184
   [GL0501] MGDG(16:0/16:0) [chloroplastMembrane] + [GL0501] MGDG(18:3(9Z,12Z,15Z)/16:2(7Z,10Z)), prokaryotic [chloroplastMembrane] + 0.033898 prot_Q93Y07 [chloroplast] -> [GL0201] DG(16:0/16:0) [chloroplastMembrane] + [GL0501] DGDG(18:3(9Z,12Z,15Z)/16:2(7Z,10Z)), prokaryotic [chloroplastMembrane]
   Genes: SFR2
   KEGG R04472; MetaNetX MNXR148753

150. galactolipid galactosyltransferase, EC 2.4.1.184
   [GL0501] MGDG(16:2(7Z,10Z)/16:3(7Z,10Z,13Z)) [chloroplastMembrane] + [GL0501] MGDG(18:3(9Z,12Z,15Z)/16:3(7Z,10Z,13Z)), prokaryotic [chloroplastMembrane] + 0.033898 prot_Q93Y07 [chloroplast] -> [GL0201] DG(16:2(7Z,10Z)/16:3(7Z,10Z,13Z)) [chloroplastMembrane] + [GL0501] DGDG(18:3(9Z,12Z,15Z)/16:3(7Z,10Z,13Z)), prokaryotic [chloroplastMembrane]
   Genes: SFR2
   KEGG R04472; MetaNetX MNXR148753

151. galactolipid galactosyltransferase, EC 2.4.1.184
   [GL0501] MGDG(16:2(7Z,10Z)/16:3(7Z,10Z,13Z)) [chloroplastMembrane] + [GL0501] MGDG(18:2(9Z,12Z)_18:3(9Z,12Z,15Z)) [chloroplastMembrane] + 0.033898 prot_Q93Y07 [chloroplast] -> [GL0201] DG(18:2(9Z,12Z)_18:3(9Z,12Z,15Z)) [chloroplastMembrane] + [GL0501] DGDG(16:2(7Z,10Z)/16:3(7Z,10Z,13Z)) [chloroplastMembrane]
   Genes: SFR2
   KEGG R04472; MetaNetX MNXR148753

152. galactolipid galactosyltransferase, EC 2.4.1.184
   [GL0501] MGDG(16:2(7Z,10Z)/16:3(7Z,10Z,13Z)) [chloroplastMembrane] + [GL0501] MGDG(18:3(9Z,12Z,15Z)/18:3(9Z,12Z,15Z)) [chloroplastMembrane] + 0.033898 prot_Q93Y07 [chloroplast] -> [GL0201] DG(18:3(9Z,12Z,15Z)/18:3(9Z,12Z,15Z)) [chloroplastMembrane] + [GL0501] DGDG(16:2(7Z,10Z)/16:3(7Z,10Z,13Z)) [chloroplastMembrane]
   Genes: SFR2
   KEGG R04472; MetaNetX MNXR148753

153. galactolipid galactosyltransferase, EC 2.4.1.184
   [GL0501] MGDG(18:2(9Z,12Z)_18:3(9Z,12Z,15Z)) [chloroplastMembrane] + [GL0501] MGDG(18:1(9Z)/16:0), prokaryotic [chloroplastMembrane] + 0.033898 prot_Q93Y07 [chloroplast] -> [GL0501] DGDG(18:2(9Z,12Z)_18:3(9Z,12Z,15Z)) [chloroplastMembrane] + [GL0201] DG(18:1(9Z)/16:0), prokaryotic [chloroplastMembrane]
   Genes: SFR2
   KEGG R04472; MetaNetX MNXR148753

154. phytyl ester synthase, EC 2.3.1.-
   [FA0706] 18:1(9Z)-acp [Oleoyl-(acyl-carrier-protein)] [chloroplast] + [GL0201] DG(18:1(9Z)/16:0), prokaryotic [chloroplastMembrane] + 0.548569 prot_Q9ZVN2 [chloroplast] -> holo-[acyl-carrier-protein] [chloroplast] + [GL0301] TG(18:1(9Z)/16:0/18:1(9Z)) [plastoglobuli]
   Genes: PES1

155. phytyl ester synthase, EC 2.3.1.-
   [FA0706] 18:1(9Z)-acp [Oleoyl-(acyl-carrier-protein)] [chloroplast] + [GL0201] DG(18:1(9Z)/16:0), prokaryotic [chloroplastMembrane] + 0.55141 prot_Q9LW26 [chloroplast] -> holo-[acyl-carrier-protein] [chloroplast] + [GL0301] TG(18:1(9Z)/16:0/18:1(9Z)) [plastoglobuli]
   Genes: PES2

156. phytyl ester synthase, EC 2.3.1.-
   [FA0705] CoA 18:2(9Z,12Z) [Linoleoyl-CoA] [chloroplastMembrane] + [GL0201] DG(18:1(9Z)/16:0), prokaryotic [chloroplastMembrane] + 0.548569 prot_Q9ZVN2 [chloroplast] -> Coenzyme A [chloroplast] + [GL0301] TG(16:0_18:1(9Z)_18:2(9Z,12Z)) [plastoglobuli]
   Genes: PES1

157. phytyl ester synthase, EC 2.3.1.-
   [FA0705] CoA 18:2(9Z,12Z) [Linoleoyl-CoA] [chloroplastMembrane] + [GL0201] DG(18:1(9Z)/16:0), prokaryotic [chloroplastMembrane] + 0.55141 prot_Q9LW26 [chloroplast] -> Coenzyme A [chloroplast] + [GL0301] TG(16:0_18:1(9Z)_18:2(9Z,12Z)) [plastoglobuli]
   Genes: PES2

158. phytyl ester synthase, EC 2.3.1.-
   [FA0705] CoA 18:3(9Z,12Z,15Z) [Linolenoyl-CoA] [chloroplastMembrane] + [GL0201] DG(18:1(9Z)/16:0), prokaryotic [chloroplastMembrane] + 0.548569 prot_Q9ZVN2 [chloroplast] -> Coenzyme A [chloroplast] + [GL0301] TG(16:0_18:1(9Z)_18:3(9Z,12Z,15Z)) [plastoglobuli]
   Genes: PES1

159. phytyl ester synthase, EC 2.3.1.-
   [FA0705] CoA 18:3(9Z,12Z,15Z) [Linolenoyl-CoA] [chloroplastMembrane] + [GL0201] DG(18:1(9Z)/16:0), prokaryotic [chloroplastMembrane] + 0.55141 prot_Q9LW26 [chloroplast] -> Coenzyme A [chloroplast] + [GL0301] TG(16:0_18:1(9Z)_18:3(9Z,12Z,15Z)) [plastoglobuli]
   Genes: PES2

160. phytyl ester synthase, EC 2.3.1.-
   [FA0705] CoA 16:1(7Z) [cis-hexadec-7-enoyl-CoA] [chloroplastMembrane] + [GL0201] DG(18:1(9Z)/16:0), prokaryotic [chloroplastMembrane] + 0.548569 prot_Q9ZVN2 [chloroplast] -> Coenzyme A [chloroplast] + [GL0301] TG(16:0_16:1(7Z)_18:1(9Z)) [plastoglobuli]
   Genes: PES1

161. phytyl ester synthase, EC 2.3.1.-
   [FA0705] CoA 16:1(7Z) [cis-hexadec-7-enoyl-CoA] [chloroplastMembrane] + [GL0201] DG(18:1(9Z)/16:0), prokaryotic [chloroplastMembrane] + 0.55141 prot_Q9LW26 [chloroplast] -> Coenzyme A [chloroplast] + [GL0301] TG(16:0_16:1(7Z)_18:1(9Z)) [plastoglobuli]
   Genes: PES2

162. phytyl ester synthase, EC 2.3.1.-
   [FA0705] CoA 16:2(7Z,10Z) [(7Z,10Z)-Hexadecadienoyl-CoA] [chloroplastMembrane] + [GL0201] DG(18:1(9Z)/16:0), prokaryotic [chloroplastMembrane] + 0.548569 prot_Q9ZVN2 [chloroplast] -> Coenzyme A [chloroplast] + [GL0301] TG(16:0_16:2(7Z,10Z)_18:1(9Z)) [plastoglobuli]
   Genes: PES1

163. phytyl ester synthase, EC 2.3.1.-
   [FA0705] CoA 16:2(7Z,10Z) [(7Z,10Z)-Hexadecadienoyl-CoA] [chloroplastMembrane] + [GL0201] DG(18:1(9Z)/16:0), prokaryotic [chloroplastMembrane] + 0.55141 prot_Q9LW26 [chloroplast] -> Coenzyme A [chloroplast] + [GL0301] TG(16:0_16:2(7Z,10Z)_18:1(9Z)) [plastoglobuli]
   Genes: PES2

164. phytyl ester synthase, EC 2.3.1.-
   [FA0705] CoA 16:3(7Z,10Z,13Z) [(7Z,10Z,13Z)-Hexadecatrienoyl-CoA] [chloroplastMembrane] + [GL0201] DG(18:1(9Z)/16:0), prokaryotic [chloroplastMembrane] + 0.548569 prot_Q9ZVN2 [chloroplast] -> Coenzyme A [chloroplast] + [GL0301] TG(18:1(9Z)/16:0/16:3(7Z,10Z,13Z)) [plastoglobuli]
   Genes: PES1

165. phytyl ester synthase, EC 2.3.1.-
   [FA0705] CoA 16:3(7Z,10Z,13Z) [(7Z,10Z,13Z)-Hexadecatrienoyl-CoA] [chloroplastMembrane] + [GL0201] DG(18:1(9Z)/16:0), prokaryotic [chloroplastMembrane] + 0.55141 prot_Q9LW26 [chloroplast] -> Coenzyme A [chloroplast] + [GL0301] TG(18:1(9Z)/16:0/16:3(7Z,10Z,13Z)) [plastoglobuli]
   Genes: PES2

166. phytyl ester synthase, EC 2.3.1.-
   [FA0706] 16:0-acp [Hexadecanoyl-[acyl-carrier-protein]] [chloroplast] + [GL0201] DG(18:1(9Z)/16:0), prokaryotic [chloroplastMembrane] + 0.548569 prot_Q9ZVN2 [chloroplast] -> holo-[acyl-carrier-protein] [chloroplast] + [GL0301] TG(16:0_16:0_18:1(9Z)) [plastoglobuli]
   Genes: PES1

167. phytyl ester synthase, EC 2.3.1.-
   [FA0706] 16:0-acp [Hexadecanoyl-[acyl-carrier-protein]] [chloroplast] + [GL0201] DG(18:1(9Z)/16:0), prokaryotic [chloroplastMembrane] + 0.55141 prot_Q9LW26 [chloroplast] -> holo-[acyl-carrier-protein] [chloroplast] + [GL0301] TG(16:0_16:0_18:1(9Z)) [plastoglobuli]
   Genes: PES2

168. phytyl ester synthase, EC 2.3.1.-
   [FA0706] 18:0-acp [Stearoyl-(acyl-carrier-protein)] [chloroplast] + [GL0201] DG(18:1(9Z)/16:0), prokaryotic [chloroplastMembrane] + 0.548569 prot_Q9ZVN2 [chloroplast] -> holo-[acyl-carrier-protein] [chloroplast] + [GL0301] TG(18:1(9Z)/16:0/18:0) [plastoglobuli]
   Genes: PES1

169. phytyl ester synthase, EC 2.3.1.-
   [FA0706] 18:0-acp [Stearoyl-(acyl-carrier-protein)] [chloroplast] + [GL0201] DG(18:1(9Z)/16:0), prokaryotic [chloroplastMembrane] + 0.55141 prot_Q9LW26 [chloroplast] -> holo-[acyl-carrier-protein] [chloroplast] + [GL0301] TG(18:1(9Z)/16:0/18:0) [plastoglobuli]
   Genes: PES2

170. galactolipid galactosyltransferase, EC 2.4.1.184
   [GL0501] MGDG(18:3(9Z,12Z,15Z)/18:3(9Z,12Z,15Z)) [chloroplastMembrane] + [GL0501] MGDG(18:1(9Z)/16:0), prokaryotic [chloroplastMembrane] + 0.033898 prot_Q93Y07 [chloroplast] -> [GL0501] DGDG(18:3(9Z,12Z,15Z)/18:3(9Z,12Z,15Z)) [chloroplastMembrane] + [GL0201] DG(18:1(9Z)/16:0), prokaryotic [chloroplastMembrane]
   Genes: SFR2
   KEGG R04472; MetaNetX MNXR148753

171. galactolipid galactosyltransferase, EC 2.4.1.184
   [GL0501] MGDG(18:1(9Z)/16:0), prokaryotic [chloroplastMembrane] + [GL0501] MGDG(18:3(9Z,12Z,15Z)/16:2(7Z,10Z)), prokaryotic [chloroplastMembrane] + 0.033898 prot_Q93Y07 [chloroplast] -> [GL0501] DGDG(18:3(9Z,12Z,15Z)/16:2(7Z,10Z)), prokaryotic [chloroplastMembrane] + [GL0201] DG(18:1(9Z)/16:0), prokaryotic [chloroplastMembrane]
   Genes: SFR2
   KEGG R04472; MetaNetX MNXR148753

172. galactolipid galactosyltransferase, EC 2.4.1.184
   [GL0501] MGDG(18:1(9Z)/16:0), prokaryotic [chloroplastMembrane] + [GL0501] MGDG(18:3(9Z,12Z,15Z)/16:3(7Z,10Z,13Z)), prokaryotic [chloroplastMembrane] + 0.033898 prot_Q93Y07 [chloroplast] -> [GL0501] DGDG(18:3(9Z,12Z,15Z)/16:3(7Z,10Z,13Z)), prokaryotic [chloroplastMembrane] + [GL0201] DG(18:1(9Z)/16:0), prokaryotic [chloroplastMembrane]
   Genes: SFR2
   KEGG R04472; MetaNetX MNXR148753

173. galactolipid galactosyltransferase, EC 2.4.1.184
   [GL0501] MGDG(18:2(9Z,12Z)_18:3(9Z,12Z,15Z)) [chloroplastMembrane] + [GL0501] MGDG(18:1(9Z)/16:1(7Z)), prokaryotic [chloroplastMembrane] + 0.033898 prot_Q93Y07 [chloroplast] -> [GL0501] DGDG(18:2(9Z,12Z)_18:3(9Z,12Z,15Z)) [chloroplastMembrane] + [GL0201] DG(18:1(9Z)/16:1(7Z)), prokaryotic [chloroplastMembrane]
   Genes: SFR2
   KEGG R04472; MetaNetX MNXR148753

174. phytyl ester synthase, EC 2.3.1.-
   [FA0706] 18:1(9Z)-acp [Oleoyl-(acyl-carrier-protein)] [chloroplast] + [GL0201] DG(18:1(9Z)/16:1(7Z)), prokaryotic [chloroplastMembrane] + 0.548569 prot_Q9ZVN2 [chloroplast] -> holo-[acyl-carrier-protein] [chloroplast] + [GL0301] TG(18:1(9Z)/16:1(7Z)/18:1(9Z)) [plastoglobuli]
   Genes: PES1

175. phytyl ester synthase, EC 2.3.1.-
   [FA0706] 18:1(9Z)-acp [Oleoyl-(acyl-carrier-protein)] [chloroplast] + [GL0201] DG(18:1(9Z)/16:1(7Z)), prokaryotic [chloroplastMembrane] + 0.55141 prot_Q9LW26 [chloroplast] -> holo-[acyl-carrier-protein] [chloroplast] + [GL0301] TG(18:1(9Z)/16:1(7Z)/18:1(9Z)) [plastoglobuli]
   Genes: PES2

176. phytyl ester synthase, EC 2.3.1.-
   [FA0705] CoA 18:2(9Z,12Z) [Linoleoyl-CoA] [chloroplastMembrane] + [GL0201] DG(18:1(9Z)/16:1(7Z)), prokaryotic [chloroplastMembrane] + 0.548569 prot_Q9ZVN2 [chloroplast] -> Coenzyme A [chloroplast] + [GL0301] TG(16:1(7Z)_18:1(9Z)_18:2(9Z,12Z)) [plastoglobuli]
   Genes: PES1

177. phytyl ester synthase, EC 2.3.1.-
   [FA0705] CoA 18:2(9Z,12Z) [Linoleoyl-CoA] [chloroplastMembrane] + [GL0201] DG(18:1(9Z)/16:1(7Z)), prokaryotic [chloroplastMembrane] + 0.55141 prot_Q9LW26 [chloroplast] -> Coenzyme A [chloroplast] + [GL0301] TG(16:1(7Z)_18:1(9Z)_18:2(9Z,12Z)) [plastoglobuli]
   Genes: PES2

178. phytyl ester synthase, EC 2.3.1.-
   [FA0705] CoA 18:3(9Z,12Z,15Z) [Linolenoyl-CoA] [chloroplastMembrane] + [GL0201] DG(18:1(9Z)/16:1(7Z)), prokaryotic [chloroplastMembrane] + 0.548569 prot_Q9ZVN2 [chloroplast] -> Coenzyme A [chloroplast] + [GL0301] TG(18:1(9Z)/16:1(7Z)/18:3(9Z,12Z,15Z)) [plastoglobuli]
   Genes: PES1

179. phytyl ester synthase, EC 2.3.1.-
   [FA0705] CoA 18:3(9Z,12Z,15Z) [Linolenoyl-CoA] [chloroplastMembrane] + [GL0201] DG(18:1(9Z)/16:1(7Z)), prokaryotic [chloroplastMembrane] + 0.55141 prot_Q9LW26 [chloroplast] -> Coenzyme A [chloroplast] + [GL0301] TG(18:1(9Z)/16:1(7Z)/18:3(9Z,12Z,15Z)) [plastoglobuli]
   Genes: PES2

180. phytyl ester synthase, EC 2.3.1.-
   [FA0705] CoA 16:1(7Z) [cis-hexadec-7-enoyl-CoA] [chloroplastMembrane] + [GL0201] DG(18:1(9Z)/16:1(7Z)), prokaryotic [chloroplastMembrane] + 0.548569 prot_Q9ZVN2 [chloroplast] -> Coenzyme A [chloroplast] + [GL0301] TG(16:1(7Z)_16:1(7Z)_18:1(9Z)) [plastoglobuli]
   Genes: PES1

181. phytyl ester synthase, EC 2.3.1.-
   [FA0705] CoA 16:1(7Z) [cis-hexadec-7-enoyl-CoA] [chloroplastMembrane] + [GL0201] DG(18:1(9Z)/16:1(7Z)), prokaryotic [chloroplastMembrane] + 0.55141 prot_Q9LW26 [chloroplast] -> Coenzyme A [chloroplast] + [GL0301] TG(16:1(7Z)_16:1(7Z)_18:1(9Z)) [plastoglobuli]
   Genes: PES2

182. phytyl ester synthase, EC 2.3.1.-
   [FA0705] CoA 16:2(7Z,10Z) [(7Z,10Z)-Hexadecadienoyl-CoA] [chloroplastMembrane] + [GL0201] DG(18:1(9Z)/16:1(7Z)), prokaryotic [chloroplastMembrane] + 0.548569 prot_Q9ZVN2 [chloroplast] -> Coenzyme A [chloroplast] + [GL0301] TG(16:1(7Z)_16:2(7Z,10Z)_18:1(9Z)) [plastoglobuli]
   Genes: PES1

183. phytyl ester synthase, EC 2.3.1.-
   [FA0705] CoA 16:2(7Z,10Z) [(7Z,10Z)-Hexadecadienoyl-CoA] [chloroplastMembrane] + [GL0201] DG(18:1(9Z)/16:1(7Z)), prokaryotic [chloroplastMembrane] + 0.55141 prot_Q9LW26 [chloroplast] -> Coenzyme A [chloroplast] + [GL0301] TG(16:1(7Z)_16:2(7Z,10Z)_18:1(9Z)) [plastoglobuli]
   Genes: PES2

184. phytyl ester synthase, EC 2.3.1.-
   [FA0705] CoA 16:3(7Z,10Z,13Z) [(7Z,10Z,13Z)-Hexadecatrienoyl-CoA] [chloroplastMembrane] + [GL0201] DG(18:1(9Z)/16:1(7Z)), prokaryotic [chloroplastMembrane] + 0.548569 prot_Q9ZVN2 [chloroplast] -> Coenzyme A [chloroplast] + [GL0301] TG(18:1(9Z)/16:1(7Z)/16:3(7Z,10Z,13Z)) [plastoglobuli]
   Genes: PES1

185. phytyl ester synthase, EC 2.3.1.-
   [FA0705] CoA 16:3(7Z,10Z,13Z) [(7Z,10Z,13Z)-Hexadecatrienoyl-CoA] [chloroplastMembrane] + [GL0201] DG(18:1(9Z)/16:1(7Z)), prokaryotic [chloroplastMembrane] + 0.55141 prot_Q9LW26 [chloroplast] -> Coenzyme A [chloroplast] + [GL0301] TG(18:1(9Z)/16:1(7Z)/16:3(7Z,10Z,13Z)) [plastoglobuli]
   Genes: PES2

186. phytyl ester synthase, EC 2.3.1.-
   [FA0706] 18:0-acp [Stearoyl-(acyl-carrier-protein)] [chloroplast] + [GL0201] DG(18:1(9Z)/16:1(7Z)), prokaryotic [chloroplastMembrane] + 0.548569 prot_Q9ZVN2 [chloroplast] -> holo-[acyl-carrier-protein] [chloroplast] + [GL0301] TG(18:1(9Z)/16:1(7Z)/18:0) [plastoglobuli]
   Genes: PES1

187. phytyl ester synthase, EC 2.3.1.-
   [FA0706] 18:0-acp [Stearoyl-(acyl-carrier-protein)] [chloroplast] + [GL0201] DG(18:1(9Z)/16:1(7Z)), prokaryotic [chloroplastMembrane] + 0.55141 prot_Q9LW26 [chloroplast] -> holo-[acyl-carrier-protein] [chloroplast] + [GL0301] TG(18:1(9Z)/16:1(7Z)/18:0) [plastoglobuli]
   Genes: PES2

188. phytyl ester synthase, EC 2.3.1.-
   [FA0706] 16:0-acp [Hexadecanoyl-[acyl-carrier-protein]] [chloroplast] + [GL0201] DG(18:1(9Z)/16:1(7Z)), prokaryotic [chloroplastMembrane] + 0.548569 prot_Q9ZVN2 [chloroplast] -> holo-[acyl-carrier-protein] [chloroplast] + [GL0301] TG(16:0_16:1(7Z)_18:1(9Z)) [plastoglobuli]
   Genes: PES1

189. phytyl ester synthase, EC 2.3.1.-
   [FA0706] 16:0-acp [Hexadecanoyl-[acyl-carrier-protein]] [chloroplast] + [GL0201] DG(18:1(9Z)/16:1(7Z)), prokaryotic [chloroplastMembrane] + 0.55141 prot_Q9LW26 [chloroplast] -> holo-[acyl-carrier-protein] [chloroplast] + [GL0301] TG(16:0_16:1(7Z)_18:1(9Z)) [plastoglobuli]
   Genes: PES2

190. galactolipid galactosyltransferase, EC 2.4.1.184
   [GL0501] MGDG(18:3(9Z,12Z,15Z)/18:3(9Z,12Z,15Z)) [chloroplastMembrane] + [GL0501] MGDG(18:1(9Z)/16:1(7Z)), prokaryotic [chloroplastMembrane] + 0.033898 prot_Q93Y07 [chloroplast] -> [GL0501] DGDG(18:3(9Z,12Z,15Z)/18:3(9Z,12Z,15Z)) [chloroplastMembrane] + [GL0201] DG(18:1(9Z)/16:1(7Z)), prokaryotic [chloroplastMembrane]
   Genes: SFR2
   KEGG R04472; MetaNetX MNXR148753

191. galactolipid galactosyltransferase, EC 2.4.1.184
   [GL0501] MGDG(18:1(9Z)/16:1(7Z)), prokaryotic [chloroplastMembrane] + [GL0501] MGDG(18:3(9Z,12Z,15Z)/16:2(7Z,10Z)), prokaryotic [chloroplastMembrane] + 0.033898 prot_Q93Y07 [chloroplast] -> [GL0501] DGDG(18:3(9Z,12Z,15Z)/16:2(7Z,10Z)), prokaryotic [chloroplastMembrane] + [GL0201] DG(18:1(9Z)/16:1(7Z)), prokaryotic [chloroplastMembrane]
   Genes: SFR2
   KEGG R04472; MetaNetX MNXR148753

192. galactolipid galactosyltransferase, EC 2.4.1.184
   [GL0501] MGDG(16:0/16:0) [chloroplastMembrane] + [GL0501] MGDG(18:3(9Z,12Z,15Z)/16:3(7Z,10Z,13Z)), prokaryotic [chloroplastMembrane] + 0.033898 prot_Q93Y07 [chloroplast] -> [GL0201] DG(16:0/16:0) [chloroplastMembrane] + [GL0501] DGDG(18:3(9Z,12Z,15Z)/16:3(7Z,10Z,13Z)), prokaryotic [chloroplastMembrane]
   Genes: SFR2
   KEGG R04472; MetaNetX MNXR148753

193. galactolipid galactosyltransferase, EC 2.4.1.184
   [GL0501] MGDG(18:1(9Z)/16:1(7Z)), prokaryotic [chloroplastMembrane] + [GL0501] MGDG(18:3(9Z,12Z,15Z)/16:3(7Z,10Z,13Z)), prokaryotic [chloroplastMembrane] + 0.033898 prot_Q93Y07 [chloroplast] -> [GL0501] DGDG(18:3(9Z,12Z,15Z)/16:3(7Z,10Z,13Z)), prokaryotic [chloroplastMembrane] + [GL0201] DG(18:1(9Z)/16:1(7Z)), prokaryotic [chloroplastMembrane]
   Genes: SFR2
   KEGG R04472; MetaNetX MNXR148753

194. galactolipid galactosyltransferase, EC 2.4.1.184
   [GL0501] MGDG(18:2(9Z,12Z)_18:3(9Z,12Z,15Z)) [chloroplastMembrane] + [GL0501] MGDG(16:0/18:2(9Z,12Z)), eukaryotic [chloroplastMembrane] + 0.033898 prot_Q93Y07 [chloroplast] -> [GL0501] DGDG(18:2(9Z,12Z)_18:3(9Z,12Z,15Z)) [chloroplastMembrane] + [GL0201] DG(16:0/18:2(9Z,12Z)), eukaryotic [chloroplastMembrane]
   Genes: SFR2
   KEGG R04472; MetaNetX MNXR148753

195. galactolipid galactosyltransferase, EC 2.4.1.184
   [GL0501] MGDG(18:3(9Z,12Z,15Z)/18:3(9Z,12Z,15Z)) [chloroplastMembrane] + [GL0501] MGDG(16:0/18:2(9Z,12Z)), eukaryotic [chloroplastMembrane] + 0.033898 prot_Q93Y07 [chloroplast] -> [GL0501] DGDG(18:3(9Z,12Z,15Z)/18:3(9Z,12Z,15Z)) [chloroplastMembrane] + [GL0201] DG(16:0/18:2(9Z,12Z)), eukaryotic [chloroplastMembrane]
   Genes: SFR2
   KEGG R04472; MetaNetX MNXR148753

196. galactolipid galactosyltransferase, EC 2.4.1.184
   [GL0501] MGDG(16:0/18:2(9Z,12Z)), eukaryotic [chloroplastMembrane] + [GL0501] MGDG(18:3(9Z,12Z,15Z)/16:2(7Z,10Z)), prokaryotic [chloroplastMembrane] + 0.033898 prot_Q93Y07 [chloroplast] -> [GL0501] DGDG(18:3(9Z,12Z,15Z)/16:2(7Z,10Z)), prokaryotic [chloroplastMembrane] + [GL0201] DG(16:0/18:2(9Z,12Z)), eukaryotic [chloroplastMembrane]
   Genes: SFR2
   KEGG R04472; MetaNetX MNXR148753

197. galactolipid galactosyltransferase, EC 2.4.1.184
   [GL0501] MGDG(16:0/18:2(9Z,12Z)), eukaryotic [chloroplastMembrane] + [GL0501] MGDG(18:3(9Z,12Z,15Z)/16:3(7Z,10Z,13Z)), prokaryotic [chloroplastMembrane] + 0.033898 prot_Q93Y07 [chloroplast] -> [GL0501] DGDG(18:3(9Z,12Z,15Z)/16:3(7Z,10Z,13Z)), prokaryotic [chloroplastMembrane] + [GL0201] DG(16:0/18:2(9Z,12Z)), eukaryotic [chloroplastMembrane]
   Genes: SFR2
   KEGG R04472; MetaNetX MNXR148753

198. galactolipid galactosyltransferase, EC 2.4.1.184
   [GL0501] MGDG(18:2(9Z,12Z)_18:3(9Z,12Z,15Z)) [chloroplastMembrane] + [GL0501] MGDG(16:0/18:2(9Z,12Z)), eukaryotic [chloroplastMembrane] + 0.033898 prot_Q93Y07 [chloroplast] -> [GL0201] DG(18:2(9Z,12Z)_18:3(9Z,12Z,15Z)) [chloroplastMembrane] + [GL0501] DGDG(16:0/18:2(9Z,12Z)), eukaryotic [chloroplastMembrane]
   Genes: SFR2
   KEGG R04472; MetaNetX MNXR148753

199. galactolipid galactosyltransferase, EC 2.4.1.184
   [GL0501] MGDG(18:3(9Z,12Z,15Z)/18:3(9Z,12Z,15Z)) [chloroplastMembrane] + [GL0501] MGDG(16:0/18:2(9Z,12Z)), eukaryotic [chloroplastMembrane] + 0.033898 prot_Q93Y07 [chloroplast] -> [GL0201] DG(18:3(9Z,12Z,15Z)/18:3(9Z,12Z,15Z)) [chloroplastMembrane] + [GL0501] DGDG(16:0/18:2(9Z,12Z)), eukaryotic [chloroplastMembrane]
   Genes: SFR2
   KEGG R04472; MetaNetX MNXR148753

200. galactolipid galactosyltransferase, EC 2.4.1.184
   [GL0501] MGDG(18:2(9Z,12Z)_18:3(9Z,12Z,15Z)) [chloroplastMembrane] + [GL0501] MGDG(18:2(9Z,12Z)/16:1(7Z)), prokaryotic [chloroplastMembrane] + 0.033898 prot_Q93Y07 [chloroplast] -> [GL0501] DGDG(18:2(9Z,12Z)_18:3(9Z,12Z,15Z)) [chloroplastMembrane] + [GL0201] DG(18:2(9Z,12Z)/16:1(7Z)), prokaryotic [chloroplastMembrane]
   Genes: SFR2
   KEGG R04472; MetaNetX MNXR148753

201. phytyl ester synthase, EC 2.3.1.-
   [FA0706] 18:1(9Z)-acp [Oleoyl-(acyl-carrier-protein)] [chloroplast] + [GL0201] DG(18:2(9Z,12Z)/16:1(7Z)), prokaryotic [chloroplastMembrane] + 0.548569 prot_Q9ZVN2 [chloroplast] -> holo-[acyl-carrier-protein] [chloroplast] + [GL0301] TG(16:1(7Z)_18:1(9Z)_18:2(9Z,12Z)) [plastoglobuli]
   Genes: PES1

202. phytyl ester synthase, EC 2.3.1.-
   [FA0706] 18:1(9Z)-acp [Oleoyl-(acyl-carrier-protein)] [chloroplast] + [GL0201] DG(18:2(9Z,12Z)/16:1(7Z)), prokaryotic [chloroplastMembrane] + 0.55141 prot_Q9LW26 [chloroplast] -> holo-[acyl-carrier-protein] [chloroplast] + [GL0301] TG(16:1(7Z)_18:1(9Z)_18:2(9Z,12Z)) [plastoglobuli]
   Genes: PES2

203. phytyl ester synthase, EC 2.3.1.-
   [FA0706] 16:0-acp [Hexadecanoyl-[acyl-carrier-protein]] [chloroplast] + [GL0201] DG(18:2(9Z,12Z)/16:1(7Z)), prokaryotic [chloroplastMembrane] + 0.548569 prot_Q9ZVN2 [chloroplast] -> holo-[acyl-carrier-protein] [chloroplast] + [GL0301] TG(16:0_16:1(7Z)_18:2(9Z,12Z)) [plastoglobuli]
   Genes: PES1

204. phytyl ester synthase, EC 2.3.1.-
   [FA0706] 16:0-acp [Hexadecanoyl-[acyl-carrier-protein]] [chloroplast] + [GL0201] DG(18:2(9Z,12Z)/16:1(7Z)), prokaryotic [chloroplastMembrane] + 0.55141 prot_Q9LW26 [chloroplast] -> holo-[acyl-carrier-protein] [chloroplast] + [GL0301] TG(16:0_16:1(7Z)_18:2(9Z,12Z)) [plastoglobuli]
   Genes: PES2

205. phytyl ester synthase, EC 2.3.1.-
   [FA0705] CoA 18:2(9Z,12Z) [Linoleoyl-CoA] [chloroplastMembrane] + [GL0201] DG(18:2(9Z,12Z)/16:1(7Z)), prokaryotic [chloroplastMembrane] + 0.548569 prot_Q9ZVN2 [chloroplast] -> Coenzyme A [chloroplast] + [GL0301] TG(16:1(7Z)_18:2(9Z,12Z)_18:2(9Z,12Z)) [plastoglobuli]
   Genes: PES1

206. phytyl ester synthase, EC 2.3.1.-
   [FA0705] CoA 18:2(9Z,12Z) [Linoleoyl-CoA] [chloroplastMembrane] + [GL0201] DG(18:2(9Z,12Z)/16:1(7Z)), prokaryotic [chloroplastMembrane] + 0.55141 prot_Q9LW26 [chloroplast] -> Coenzyme A [chloroplast] + [GL0301] TG(16:1(7Z)_18:2(9Z,12Z)_18:2(9Z,12Z)) [plastoglobuli]
   Genes: PES2

207. phytyl ester synthase, EC 2.3.1.-
   [FA0705] CoA 18:3(9Z,12Z,15Z) [Linolenoyl-CoA] [chloroplastMembrane] + [GL0201] DG(18:2(9Z,12Z)/16:1(7Z)), prokaryotic [chloroplastMembrane] + 0.548569 prot_Q9ZVN2 [chloroplast] -> Coenzyme A [chloroplast] + [GL0301] TG(16:1(7Z)_18:2(9Z,12Z)_18:3(9Z,12Z,15Z)) [plastoglobuli]
   Genes: PES1

208. phytyl ester synthase, EC 2.3.1.-
   [FA0705] CoA 18:3(9Z,12Z,15Z) [Linolenoyl-CoA] [chloroplastMembrane] + [GL0201] DG(18:2(9Z,12Z)/16:1(7Z)), prokaryotic [chloroplastMembrane] + 0.55141 prot_Q9LW26 [chloroplast] -> Coenzyme A [chloroplast] + [GL0301] TG(16:1(7Z)_18:2(9Z,12Z)_18:3(9Z,12Z,15Z)) [plastoglobuli]
   Genes: PES2

209. phytyl ester synthase, EC 2.3.1.-
   [FA0705] CoA 16:1(7Z) [cis-hexadec-7-enoyl-CoA] [chloroplastMembrane] + [GL0201] DG(18:2(9Z,12Z)/16:1(7Z)), prokaryotic [chloroplastMembrane] + 0.548569 prot_Q9ZVN2 [chloroplast] -> Coenzyme A [chloroplast] + [GL0301] TG(16:1(7Z)_16:1(7Z)_18:2(9Z,12Z)) [plastoglobuli]
   Genes: PES1

210. phytyl ester synthase, EC 2.3.1.-
   [FA0705] CoA 16:1(7Z) [cis-hexadec-7-enoyl-CoA] [chloroplastMembrane] + [GL0201] DG(18:2(9Z,12Z)/16:1(7Z)), prokaryotic [chloroplastMembrane] + 0.55141 prot_Q9LW26 [chloroplast] -> Coenzyme A [chloroplast] + [GL0301] TG(16:1(7Z)_16:1(7Z)_18:2(9Z,12Z)) [plastoglobuli]
   Genes: PES2

211. phytyl ester synthase, EC 2.3.1.-
   [FA0705] CoA 16:2(7Z,10Z) [(7Z,10Z)-Hexadecadienoyl-CoA] [chloroplastMembrane] + [GL0201] DG(18:2(9Z,12Z)/16:1(7Z)), prokaryotic [chloroplastMembrane] + 0.548569 prot_Q9ZVN2 [chloroplast] -> Coenzyme A [chloroplast] + [GL0301] TG(16:1(7Z)_16:2(7Z,10Z)_18:2(9Z,12Z)) [plastoglobuli]
   Genes: PES1

212. phytyl ester synthase, EC 2.3.1.-
   [FA0705] CoA 16:2(7Z,10Z) [(7Z,10Z)-Hexadecadienoyl-CoA] [chloroplastMembrane] + [GL0201] DG(18:2(9Z,12Z)/16:1(7Z)), prokaryotic [chloroplastMembrane] + 0.55141 prot_Q9LW26 [chloroplast] -> Coenzyme A [chloroplast] + [GL0301] TG(16:1(7Z)_16:2(7Z,10Z)_18:2(9Z,12Z)) [plastoglobuli]
   Genes: PES2

213. phytyl ester synthase, EC 2.3.1.-
   [FA0705] CoA 16:3(7Z,10Z,13Z) [(7Z,10Z,13Z)-Hexadecatrienoyl-CoA] [chloroplastMembrane] + [GL0201] DG(18:2(9Z,12Z)/16:1(7Z)), prokaryotic [chloroplastMembrane] + 0.548569 prot_Q9ZVN2 [chloroplast] -> Coenzyme A [chloroplast] + [GL0301] TG(16:1(7Z)_16:3(7Z,10Z,13Z)_18:2(9Z,12Z)) [plastoglobuli]
   Genes: PES1

214. phytyl ester synthase, EC 2.3.1.-
   [FA0705] CoA 16:3(7Z,10Z,13Z) [(7Z,10Z,13Z)-Hexadecatrienoyl-CoA] [chloroplastMembrane] + [GL0201] DG(18:2(9Z,12Z)/16:1(7Z)), prokaryotic [chloroplastMembrane] + 0.55141 prot_Q9LW26 [chloroplast] -> Coenzyme A [chloroplast] + [GL0301] TG(16:1(7Z)_16:3(7Z,10Z,13Z)_18:2(9Z,12Z)) [plastoglobuli]
   Genes: PES2

Subsystem: lipid remodeling, cold stress